# Quorum sensing - Mycobacterium tuberculosis Beijing/NITR203
KEGG pathway mtj02024
Organism: Mycobacterium tuberculosis Beijing/NITR203 (Prokaryotes > Bacteria > Actinomycetota > Mycobacterium)
Projected from a reference pathway through KEGG orthologs, so not all of it need apply to this organism.
Class: Cellular Processes > Cellular community - prokaryotes

Genes:
* J112_08615: anthranilate synthase component I [K01657; EC 4.1.3.27]
* J112_11680: phospho-2-dehydro-3-deoxyheptonate aldolase [K01626; EC 2.5.1.54]
* J112_05540: transcriptional regulatory protein kdpE [K07667]
* J112_18480: glutamate decarboxylase [K01580; EC 4.1.1.15]
* J112_11730: long-chain acyl-CoA synthetase [K01897; EC 6.2.1.3]
* J112_19755: CRP/FNR family transcriptional regulator [K10914]
* J112_07585: bifunctionaldiaminohydroxyphosphoribosylaminopyr imidinedeaminase/5-amino-6-(5-phosphoribosylamino) uracilreductase [K11752; EC 3.5.4.26, 1.1.1.193]
* J112_19705: periplasmic dipeptide-binding lipoprotein dppA [K15580]
* J112_19700: peptide ABC transporter transmembrane protein [K15581]
* J112_19695: peptide ABC transporter transmembrane protein [K15582]
* J112_19690: peptide ABC transporter ATP-binding protein [K10823]
* J112_13865: lipoprotein [K02035]
* secE (J112_03420): preprotein translocase subunit SecE [K03073]
* J112_07745: preprotein translocase subunit secG [K03075]
* secY (J112_03910): preprotein translocase subunit SecY [K03076]
* yajC (J112_13880): preprotein translocase subunit YajC [K03210]
* J112_09725: preprotein translocase subunit SecA [K03070; EC 7.4.2.8]
* J112_17410: preprotein translocase subunit SecA [K03070; EC 7.4.2.8]
* J112_15635: signal recognition particle-docking protein FtsY [K03110]
* J112_15610: signal recognition particle protein [K03106; EC 3.6.5.4]
* J112_09375: Phospholipase C 4 (MTP40 antigen) [K01114; EC 3.1.4.3]
* J112_12600: phospholipase C 3 plcC [K01114; EC 3.1.4.3]
* J112_12605: Putative membrane-associated phospholipase C 2 PlcB [K01114; EC 3.1.4.3]
* J112_12615: phospholipase C [K01114; EC 3.1.4.3]
